De Novo Triacylglycerol Biosynthesis TG(22:1(13Z)/18:1(9Z)/22:1(13Z)) (SMP0023539, PW024414)

Organism: Homo sapiens
Category: Metabolic

Description
A triglyceride (TG, triacylglycerol, TAG, or triacylglyceride) is an ester derived from glycerol and three fatty acids. Triglycerides are the main constituents of body fat in humans and other animals, as well as vegetable fat. They are also present in the blood to enable the bidirectional transference of adipose fat and blood glucose from the liver, and are a major component of human skin oils. (Wikipedia) De novo biosynthesis of triglycerides is also known as the phosphatidic acid pathway, and it is mainly associated with the liver and adipose tissue. All membrane-localized enzymes are coloured dark green in the image. First, dihydroxyacetone phosphate (or glycerone phosphate) from glycolysis is used by the cytosolic enzyme glycerol-3-phosphate dehydrogenase [NAD(+)] to synthesize sn-glycerol 3-phosphate. Second, the mitochondrial outer membrane enzyme glycerol-3-phosphate acyltransferase esterifies an acyl-group to the sn-1 position of sn-glycerol 3-phosphate to form 1-acyl-sn-glycerol 3-phosphate (lysophosphatidic acid or LPA). The next three steps are localized to the endoplasmic reticulum membrane. The enzyme 1-acyl-sn-glycerol-3-phosphate acyltransferase converts LPA into phosphatidic acid (1,2-diacyl-sn-glycerol 3-phosphate) by esterifying an acyl-group to the sn-2 position of the glycerol backbone. Next, magnesium-dependent phosphatidate phosphatase catalyzes the conversion of phosphatidic acid into diacylglycerol. Last, the enzyme diacylglycerol O-acyltransferase synthesizes triacylglycerol from diacylglycerol and a fatty acyl-CoA.

Reactions
1. NADH + Dihydroxyacetone phosphate + Hydrogen Ion => NAD + Glycerol 3-phosphate; catalysed by Glycerol-3-phosphate dehydrogenase [NAD(+)], cytoplasmic (GPD1)
2. Glycerol 3-phosphate + Erucoyl-CoA => Coenzyme A + LPA(22:1(13Z)/0:0); catalysed by Glycerol-3-phosphate acyltransferase 1, mitochondrial (GPAM)
3. LPA(22:1(13Z)/0:0) + Oleoyl-CoA => Coenzyme A + PA(22:1(13Z)/18:1(9Z)); catalysed by 1-acyl-sn-glycerol-3-phosphate acyltransferase alpha (AGPAT1)
4. Water + PA(22:1(13Z)/18:1(9Z)) => DG(22:1(13Z)/18:1(9Z)/0:0) + Phosphate; catalysed by Phosphatidate phosphatase LPIN1 (LPIN1)
5. DG(22:1(13Z)/18:1(9Z)/0:0) + Erucoyl-CoA => Coenzyme A + TG(22:1(13Z)/18:1(9Z)/22:1(13Z)); catalysed by Diacylglycerol O-acyltransferase 1 (DGAT1)

Linked pathways
Glycolysis via Dihydroxyacetone phosphate

Proteins
Glycerol-3-phosphate acyltransferase 1, mitochondrial (GPAM, Q9HCL2); Glycerol-3-phosphate dehydrogenase [NAD(+)], cytoplasmic (GPD1, P21695); 1-acyl-sn-glycerol-3-phosphate acyltransferase alpha (AGPAT1, Q99943); Diacylglycerol O-acyltransferase 1 (DGAT1, O75907); Phosphatidate phosphatase LPIN1 (LPIN1, Q14693)

Metabolites
Coenzyme A; DG(22:1(13Z)/18:1(9Z)/0:0); Dihydroxyacetone phosphate; Erucoyl-CoA; Glycerol 3-phosphate; Hydrogen Ion; LPA(22:1(13Z)/0:0); NAD; NADH; Oleoyl-CoA; PA(22:1(13Z)/18:1(9Z)); Phosphate; TG(22:1(13Z)/18:1(9Z)/22:1(13Z)); Water

References
PMID 18238778, PMID 21873652, PMID 16214399, PMID 8944226, PMID 24549054, PMID 7772607, PMID 14702039, PMID 17974005